Starch and sucrose metabolism in Prochlorococcus marinus subsp. pastoris str. CCMP1986
Subsystem of Prochlorococcus MED4 (NWBRaVE/p-hm2-amgs-in-med4), a genome-scale metabolic model of Prochlorococcus marinus subsp. pastoris str. CCMP1986. It holds 10 reactions and 11 genes.

1. sucrose:phosphate alpha-D-glucosyltransferase (R00803)
   Orthophosphate + Sucrose <=> D-Fructose + D-Glucose 1-phosphate  (cytoplasm)
   Genes: COBRAProtein348 [PMM0961]

2. UTP:alpha-D-glucose-1-phosphate uridylyltransferase (R00289)
   UTP + D-Glucose 1-phosphate <=> Diphosphate + UDP-glucose  (cytoplasm)

3. UDP-glucose:NAD+ 6-oxidoreductase (R00286)
   H2O + 2 NAD+ + UDP-glucose <=> 2 NADH + 2 H+ + UDP-glucuronate  (cytoplasm)
   Genes: COBRAProtein423 [PMM1261]

4. UDP-glucuronate 4-epimerase (R01385)
   UDP-glucuronate <=> UDP-D-galacturonate;  (cytoplasm)
   Genes: COBRAProtein418 [PMM1210]

5. UDP-glucose:D-fructose-6-phosphate 2-alpha-D-glucosyltransferase (R00766)
   UDP-glucose + D-Fructose 6-phosphate <=> UDP + Sucrose 6-phosphate  (cytoplasm)
   Genes: COBRAProtein567 [PMM1711]

6. ATP:alpha-D-glucose-1-phosphate adenylyltransferase (R00948)
   ATP + D-Glucose 1-phosphate => Diphosphate + ADP-glucose  (cytoplasm)
   Genes: COBRAProtein283 [PMM0769]

7. ADP-glucose:1,4-alpha-D-glucan 4-alpha-D-glucosyltransferase (R02421)
   ADP-glucose => ADP + Amylose  (cytoplasm)
   Genes: COBRAProtein239 [PMM0609]

8. 1,4-alpha-D-Glucan:1,4-alpha-D-glucan 6-alpha-D-(1,4-alpha-D-glucano)-transferase (R02110)
   Amylose => Glycogen  (cytoplasm)
   Genes: COBRAProtein226 [PMM0584] and COBRAProtein446 [PMM1322]

9. 1,4-alpha-D-glucan:phosphate alpha-D-glucosyltransferase (R06050)
   Orthophosphate + Amylose => D-Glucose 1-phosphate  (cytoplasm)
   Genes: COBRAProtein520 [PMM1601] and COBRAProtein129 [PMM0310]

10. CTP:alpha-D-glucose-1-phosphate cytidylyltransferase (R00956)
   CTP + D-Glucose 1-phosphate => Diphosphate + CDP-glucose  (cytoplasm)
   Genes: COBRAProtein413 [PMM1204]

Genes: COBRAProtein423, COBRAProtein567, COBRAProtein348, COBRAProtein283, COBRAProtein413, COBRAProtein418, COBRAProtein226, COBRAProtein446, COBRAProtein239, COBRAProtein520, COBRAProtein129